AGORA 1.03 Escherichia albertii KF1: Arginine and proline metabolism
Organism: Escherichia albertii KF1
36 reactions and 35 genes.

1. 1-Pyrroline-4-hydroxy-2-carboxylate aminohydrolase (decyclizing) (1P4H2CBXLAH)
   1-Pyrroline-4-hydroxy-2-carboxylate + H2O + H+ <-> 2,5-Dioxopentanoate + Ammonium  (cytosol)
   Genes: g.214925.CDS.1484

2. trans-4-Hydroxy-L-proline 2-epimerase (4HPROI)
   trans-4-hydroxy-L-proline <-> cis-4-Hydroxy-D-proline  (cytosol)
   Genes: g.214925.CDS.2732

3. 5-deoxyadenosine nuclosidase (5DOAN)
   5-Deoxyadenosine + H2O -> 5-deoxyribose + Adenine  (cytosol)

4. acetylglutamate kinase (ACGK), EC 2.7.2.8
   N-acetyl-L-glutamate(2-) + ATP -> N-acetyl-L-gamma-glutamyl phosphate(3-) + ADP  (cytosol)
   Genes: g.214925.CDS.2047 or g.214925.CDS.2047

5. Trans-aconitate methyltransferase (ACONMT), EC 2.1.1.144
   trans-Aconitate + S-Adenosyl-L-methionine -> E-3-carboxy-2-pentenedioate 6-methyl ester + S-Adenosyl-L-homocysteine  (cytosol)
   Genes: g.214925.CDS.4053

6. acetylornithine transaminase (ACOTA), EC 2.6.1.11
   N(2)-acetyl-L-ornithine + 2-Oxoglutarate <-> 2-acetamido-5-oxopentanoate + L-glutamate(1-)  (cytosol)
   Genes: g.214925.CDS.2432

7. glutamate 5-kinase (GLU5K), EC 2.7.2.11
   ATP + L-glutamate(1-) -> ADP + L-Glutamate 5-phosphate  (cytosol)
   Genes: g.214925.CDS.1028 or g.214925.CDS.3626

8. Glutamate-5-semialdehyde dehydrogenase, reversible (G5SDr)
   L-Glutamate 5-phosphate + H+ + NADPH <-> L-Glutamate 5-semialdehyde + NADP+ + phosphate  (cytosol)
   Genes: g.214925.CDS.1643

9. Adenosylmethionine decarboxylase (ADMDCr)
   S-Adenosyl-L-methionine + H+ <-> S-Adenosylmethioninamine + CO2  (cytosol)
   Genes: g.214925.CDS.1333

10. allophanate hydrolase (ALPHNH), EC 3.5.1.54
   Allophanate + H2O + 3 H+ -> 2 CO2 + 2 Ammonium  (cytosol)
   Genes: g.214925.CDS.602 and g.214925.CDS.148

11. arginine decarboxylase (ARGDC), EC 4.1.1.19
   L-argininium(1+) + H+ -> agmatinium(2+) + CO2  (cytosol)
   Genes: g.214925.CDS.1696 or g.214925.CDS.3453

12. agmatinase (AGMT), EC 3.5.3.11
   agmatinium(2+) + H2O -> Putrescine + Urea  (cytosol)
   Genes: g.214925.CDS.3527

13. Putrescine Transaminase (PTRCTA), EC 2.6.1.29, 2.6.1.82
   2-Oxoglutarate + Putrescine -> 4-Aminobutanal + L-glutamate(1-)  (cytosol)
   Genes: g.214925.CDS.3334

14. Arginine succinyltransferase (AST), EC 2.3.1.109
   L-argininium(1+) + Succinyl-CoA -> CoA + H+ + N2-Succinyl-L-arginine  (cytosol)
   Genes: g.214925.CDS.4566

15. Succinylarginine dihydrolase (SADH), EC 3.5.3.23
   2 H2O + 2 H+ + N2-Succinyl-L-arginine -> CO2 + 2 Ammonium + N2-Succinyl-L-ornithine  (cytosol)
   Genes: g.214925.CDS.4270

16. Succinylornithine transaminase (SOTA), EC 2.6.1.81
   2-Oxoglutarate + N2-Succinyl-L-ornithine -> L-glutamate(1-) + N2-Succinyl-L-glutamate 5-semialdehyde  (cytosol)
   Genes: g.214925.CDS.4611

17. Succinylglutamic semialdehyde dehydrogenase (SGSAD), EC 1.2.1.71
   H2O + NAD+ + N2-Succinyl-L-glutamate 5-semialdehyde -> 2 H+ + NADH + N2-Succinyl-L-glutamate  (cytosol)
   Genes: g.214925.CDS.4464

18. Succinylglutamate desuccinylase (SGDS), EC 3.5.1.96
   H2O + N2-Succinyl-L-glutamate -> L-glutamate(1-) + Succinate  (cytosol)
   Genes: g.214925.CDS.4019 or g.214925.CDS.4019

19. putative succinylornthine synthesis (hypothetical reaction) (HYPSUCORNS)
   Ornithine + Succinate -> H2O + N2-Succinyl-L-ornithine  (cytosol)

20. N-succinyl-L-ornithine transcarbamylase (SUCORNTC)
   Carbamoyl phosphate + N2-Succinyl-L-ornithine -> phosphate + N-succinyl-L-citrulline  (cytosol)

21. N-succinyl-L-citrulline desuccinylase (spontaneous) (SUCCITRDSs)
   H2O + N-succinyl-L-citrulline -> L-citrulline + H+ + Succinate  (cytosol)

22. Carbamate kinase (CBMK)
   ATP + CO2 + Ammonium -> ADP + Carbamoyl phosphate + 2 H+  (cytosol)
   Genes: g.214925.CDS.1776

23. N-acetylornithine carbamoyltransferase (ACOCT)
   N(2)-acetyl-L-ornithine + Carbamoyl phosphate -> N-Acetyl-L-citrulline + phosphate  (cytosol)
   Genes: g.214925.CDS.3699 or g.214925.CDS.3561

24. L-Erythro-4-Hydroxyglutamate:2-Oxoglutarate Aminotransferase (EHGLAT), EC 2.6.1.23
   2-Oxoglutarate + erythro-4-hydroxy-L-glutamate(1-) -> 4-hydroxy-2-oxoglutarate(2-) + L-glutamate(1-)  (cytosol)
   Genes: g.214925.CDS.3424 or g.214925.CDS.660 or g.214925.CDS.833

25. 2-dehydro-3-deoxy-phosphogluconate aldolase (DDPGA), EC 4.1.3.16, 4.1.3.42
   4-hydroxy-2-oxoglutarate(2-) <-> glyoxylate + pyruvate  (cytosol)
   Genes: (g.214925.CDS.4678 and g.214925.CDS.4678) or g.214925.CDS.4678

26. gamma-glutamyl-gamma aminobutyric acid dehydrogenase (GGGABADr), EC 1.2.1.-
   gamma-glutamyl-gamma-butyraldehyde + H2O + NADP+ <-> gamma-glutamyl-gamma aminobutyric acid + 2 H+ + NADPH  (cytosol)
   Genes: g.214925.CDS.450 or (g.214925.CDS.3036 or g.214925.CDS.2687)

27. Gamma-glutamyl-gamma aminobutyric acid dehydrogenase, NAD (GGGABARr)
   gamma-glutamyl-gamma-butyraldehyde + H2O + NAD+ <-> gamma-glutamyl-gamma aminobutyric acid + 2 H+ + NADH  (cytosol)
   Genes: g.214925.CDS.450 or (g.214925.CDS.3036 or g.214925.CDS.2687)

28. methylthioadenosine nucleosidase (MTAN), EC 3.2.2.16, 3.2.2.9
   5-Methylthioadenosine + H2O -> 5-Methylthio-D-ribose + Adenine  (cytosol)
   Genes: g.214925.CDS.1829 and g.214925.CDS.1829

29. L-ProlineNADP+ 5-oxidoreductase (P5CRyr)
   NADP+ + L-proline <-> 1-Pyrroline-5-carboxylate + 2 H+ + NADPH  (cytosol)
   Genes: g.214925.CDS.1666

30. L-ProlineNAD+ 5-Oxidoreductase (PRO1x), EC 1.5.1.2, 1.5.99.8
   NAD+ + L-proline -> 1-Pyrroline-5-carboxylate + 2 H+ + NADH  (cytosol)
   Genes: g.214925.CDS.1666

31. Proline Dehydrogenase (PROD2), EC 1.5.-.-, 1.5.99.8
   FAD + L-proline -> 1-Pyrroline-5-carboxylate + FADH2 + H+  (cytosol)
   Genes: g.214925.CDS.288

32. Proline dehydrogenase (trans-4-Hydroxy-L-proline) (PROD3)
   trans-4-hydroxy-L-proline + FAD <-> L-1-Pyrroline-3-hydroxy-5-carboxylate + FADH2 + H+  (cytosol)
   Genes: g.214925.CDS.288

33. Glutathionylspermidine amidase (GSPMDA), EC 3.5.1.-, 3.5.1.78
   Glutathionylspermidine + H2O -> Reduced glutathione + Spermidine  (cytosol)
   Genes: g.214925.CDS.3119

34. Glutathionylspermidine synthetase (GSPMDS), EC 6.3.1.8, 6.3.1.9
   ATP + Reduced glutathione + Spermidine -> ADP + Glutathionylspermidine + H+ + phosphate  (cytosol)
   Genes: g.214925.CDS.3119

35. Spermidine acetyltransferase (SPMDAT1), EC 2.3.1.57
   Acetyl-CoA + Spermidine -> N(1)-acetylspermidinium(2+) + CoA + H+  (cytosol)
   Genes: g.214925.CDS.4503

36. Spermidine acetyltransferase (N8) (SPMDAT2), EC 2.3.1.57, 2.6.1.29
   Acetyl-CoA + Spermidine -> CoA + H+ + N(8)-acetylspermidinium(2+)  (cytosol)
   Genes: g.214925.CDS.4503